One subsystem of 339862.0 (lanl/friendlyNets), a genome-scale metabolic model of Desulfosporosinus youngiae: 10 reactions and 6 genes.
The model file names no subsystems; reactions are grouped by the subsystem or pathway that their identifiers have in BiGG, VMH, KEGG or MetaCyc, so a group may be only a fragment of its pathway.

1. D-ribulose 5-phosphate formate-lyase (L-3,4-dihydroxybutan-2-one 4-phosphate-forming), EC 4.1.99.12
   D-Ribulose5-phosphate → Formate + 3-4-dihydroxy-2-butanone4-phosphate + H+  (cytosol)
   Genes: EHQ89611.1 or EHQ90032.1

2. 5-amino-6-(D-ribitylamino)uracil butanedionetransferase, EC 2.5.1.78
   4--1-D-Ribitylamino-5-aminouracil + 3-4-dihydroxy-2-butanone4-phosphate → 6-7-Dimethyl-8--1-D-ribityllumazine + 2 H2O + Phosphate + H+  (cytosol)
   Genes: EHQ90033.1

3. 6,7-Dimethyl-8-(1-D-ribityl)lumazine:6,7-dimethyl-8-(1-D-ribityl)lumazine 2,3-butanediyltransferase, EC 2.5.1.9
   H+ + 2 6-7-Dimethyl-8--1-D-ribityllumazine → Riboflavin + 4--1-D-Ribitylamino-5-aminouracil  (cytosol)
   Genes: EHQ90031.1

4. ATP:riboflavin 5'-phosphotransferase, EC 2.7.1.26
   Riboflavin + ATP → FMN + ADP + H+  (cytosol)
   Genes: EHQ91358.1

5. ATP:FMN adenylyltransferase, EC 2.7.7.2
   ATP + FMN → PPi + FAD  (cytosol)
   Genes: EHQ91358.1

6. GTP 7,8-8,9-dihydrolase (diphosphate-forming), EC 3.5.4.25
   GTP + 3 H2O → 2,5-Diamino-6-(5'-phosphoribosylamino)-4-pyrimidineone + PPi + Formate + 3 H+  (cytosol)
   Genes: EHQ90032.1

7. 2,5-Diamino-6-hydroxy-4-(5-phosphoribosylamino)-pyrimidine 2-aminohydrolase, EC 3.5.4.26
   H2O + H+ + 2,5-Diamino-6-(5'-phosphoribosylamino)-4-pyrimidineone → 5-Amino-6--5-phosphoribosylaminouracil + NH3  (cytosol)
   Genes: EHQ90030.1

8. 5-amino-6-(5-phosphoribitylamino)uracil:NADP+ 1'-oxidoreductase, EC 1.1.1.193
   5-Amino-6--5-phosphoribitylaminouracil + NADP ⇌ NADPH + H+ + 5-Amino-6--5-phosphoribosylaminouracil  (cytosol)
   Genes: EHQ90030.1

9. 2,5-diamino-6-(5-phospho-D-ribitylamino)pyrimidin-4(3H)-one:NAD+ 1'-oxidoreductase, EC 1.1.1.302
   NADH + H+ + 2,5-Diamino-6-(5'-phosphoribosylamino)-4-pyrimidineone → NAD + 2,5-diamino-6-ribitylamino-4(3H)-pyrimidinone 5'-phosphate  (cytosol)

10. 2,5-diamino-6-ribitylamino-4(3H)-pyrimidinone 5'-phosphate deaminase, EC 3.5.4.-
   2,5-diamino-6-ribitylamino-4(3H)-pyrimidinone 5'-phosphate + H2O + H+ → NH3 + 5-Amino-6--5-phosphoribitylaminouracil  (cytosol)
   Genes: EHQ90030.1

Subsystem: Riboflavin metabolism